Fatty Acid Metabolism in Reyranella massiliensis 521
Subsystem of EMBL GEMs Reyranella massiliensis 521, a genome-scale metabolic model of Reyranella massiliensis 521. It holds 3 reactions.
The model file names no subsystems; reactions are grouped by the subsystem or pathway that their identifiers have in BiGG, VMH, KEGG or MetaCyc, so a group may be only a fragment of its pathway.

reaction | equation | compartment | EC | gene rule | PMID
PLIPA1E160 | H2O + Phosphatidylethanolamine (dihexadecanoyl, n-C16:0) → 2-Acyl-sn-glycero-3-phosphoethanolamine (n-C16:0) + H+ + Hexadecanoate (n-C16:0) | cytosol | 3.1.1.32 | - | -
PLIPA1E180 | H2O + Phosphatidylethanolamine (dioctadecanoyl, n-C18:0) → 2-Acyl-sn-glycero-3-phosphoethanolamine (n-C18:0) + H+ + Octadecanoate (n-C18:0) | cytosol | 3.1.1.32 | - | -
FAS200 | 3 H+ + Malonyl-CoA + 2 NADPH + Octadecanoate (n-C18:0) → CO2 + CoA + H2O + 2 NADP+ + Arachidic acid | cytosol | - | - | -